One subsystem of AAA278I18_SEED_model (celawson87/reverseEcology), a genome-scale metabolic model of an organism or community that the file does not name: 3 reactions and 1 gene.
The model file names no subsystems; reactions are grouped by the subsystem or pathway that their identifiers have in BiGG, VMH, KEGG or MetaCyc, so a group may be only a fragment of its pathway.

reaction | equation | compartment | EC | gene rule | PMID
Propinol adenylate:CoA ligase (AMP-forming) | CoA + Propionyladenylate => Propionyl-CoA + AMP | cytosol_0 | 6.2.1.17 | kb|g.261710.CDS.739 | -
Propanoate:CoA ligase (ADP-forming) | ATP + Propionate + CoA <=> Propionyl-CoA + Phosphate + ADP | cytosol_0 | 6.2.1.13 | unknown gene and kb|g.261710.CDS.739 | -
Propanoate:CoA ligase (AMP-forming) | PPi + Propionyladenylate => H+ + ATP + Propionate | cytosol_0 | 6.2.1.17 | kb|g.261710.CDS.739 | -

Subsystem: Propanoate metabolism